One subsystem of Path2Models BMID000000142307, a genome-scale metabolic model of Bacillus licheniformis (strain DSM 13 / ATCC 14580): 1 reaction and 6 genes.
The model assigns no subsystems; reactions are grouped by the KEGG pathway of their KEGG reaction, so a group may be only a fragment of its pathway. Arrows are two-way because the pipeline did not curate directions.

reaction | equation | compartment | EC | gene rule | PMID
Acetyl-CoA:carbon-dioxide ligase (ADP-forming) | H(+) + malonyl-CoA(5-) + ADP + phosphate <-> acetyl-CoA(4-) + ATP + bicarbonate | intracellular | 6.4.1.2 | BLi02142 or BLi02143 or BLi02605 or BLi02606 or BLi03069 or BLi03070 | -

Subsystem: Aflatoxin biosynthesis